Cardiolipin Biosynthesis CL(20:4(5Z,8Z,11Z,14Z)/22:5(7Z,10Z,13Z,16Z,19Z)/22:6(4Z,7Z,10Z,13Z,16Z,19Z)/20:5(5Z,8Z,11Z,14Z,17Z)) (SMP0254994)

Organism: Homo sapiens
Category: Metabolite Pathway / Metabolic

Summary
Cardiolipin (CL) is an important component of the inner mitochondrial membrane where it constitutes about 20% of the total lipid composition. It is essential for the optimal function of numerous enzymes that are involved in mitochondrial energy metabolism (Wikipedia). Cardiolipin biosynthesis occurs mainly in the mitochondria, but there also exists an alternative synthesis route for CDP-diacylglycerol that takes place in the endoplasmic reticulum. This second route may supplement this pathway. All membrane-localized enzymes are coloured dark green in the image. First, dihydroxyacetone phosphate (or glycerone phosphate) from glycolysis is used by the cytosolic enzyme glycerol-3-phosphate dehydrogenase [NAD(+)] to synthesize sn-glycerol 3-phosphate. Second, the mitochondrial outer membrane enzyme glycerol-3-phosphate acyltransferase esterifies an acyl-group to the sn-1 position of sn-glycerol 3-phosphate to form 1-acyl-sn-glycerol 3-phosphate (lysophosphatidic acid or LPA). Third, the enzyme 1-acyl-sn-glycerol-3-phosphate acyltransferase converts LPA into phosphatidic acid (PA or 1,2-diacyl-sn-glycerol 3-phosphate) by esterifying an acyl-group to the sn-2 position of the glycerol backbone. PA is then transferred to the inner mitochondrial membrane to continue cardiolipin synthesis. Fourth, magnesium-dependent phosphatidate cytidylyltransferase catalyzes the conversion of PA into CDP-diacylglycerol. Fifth, CDP-diacylglycerol--glycerol-3-phosphate 3-phosphatidyltransferase synthesizes phosphatidylglycerophosphate (PGP). Sixth, phosphatidylglycerophosphatase and protein-tyrosine phosphatase dephosphorylates PGP to form phosphatidylglycerol (PG). Last, cardiolipin synthase catalyzes the synthesis of cardiolipin by transferring a phosphatidyl group from a second CDP-diacylglycerol to PG. It requires a divalent metal cation cofactor.

Reactions among these elements
1. Dihydroxyacetone phosphate + NADH => Glycerol 3-phosphate + NAD; enzyme: Glycerol-3-phosphate dehydrogenase [NAD(+)], cytoplasmic (GPD1)
2. Arachidonyl-CoA + Glycerol 3-phosphate => Coenzyme A + LysoPA(20:4(5Z,8Z,11Z,14Z)/0:0); enzyme: Glycerol-3-phosphate acyltransferase (GPAM)
3. LysoPA(20:4(5Z,8Z,11Z,14Z)/0:0) + Clupanodonoyl-CoA => PA(20:4(5Z,8Z,11Z,14Z)/22:5(7Z,10Z,13Z,16Z,19Z)) + Coenzyme A; enzyme: 1-Acyl-sn-glycerol-3-phosphate acyltransferase epsilon (AGPAT5)
4. Cytidine triphosphate + PA(20:4(5Z,8Z,11Z,14Z)/22:5(7Z,10Z,13Z,16Z,19Z)) => Pyrophosphate + CDP-DG(20:4(5Z,8Z,11Z,14Z)/22:5(7Z,10Z,13Z,16Z,19Z)); enzyme: Phosphatidate cytidylyltransferase 2 (CDS2)
5. CDP-DG(20:4(5Z,8Z,11Z,14Z)/22:5(7Z,10Z,13Z,16Z,19Z)) + Glycerol 3-phosphate => PGP(20:4(5Z,8Z,11Z,14Z)/22:5(7Z,10Z,13Z,16Z,19Z)) + Cytidine monophosphate; enzyme: CDP-diacylglycerol--glycerol-3-phosphate 3-phosphatidyltransferase, mitochondrial (PGS1)

Proteins
Glycerol-3-phosphate dehydrogenase [NAD(+)], cytoplasmic (GPD1, P21695); 1-Acyl-sn-glycerol-3-phosphate acyltransferase epsilon (AGPAT5, Q9NUQ2); Phosphatidate cytidylyltransferase 2 (CDS2, O95674); CDP-diacylglycerol--glycerol-3-phosphate 3-phosphatidyltransferase, mitochondrial (PGS1, Q32NB8); Phosphatidylglycerophosphatase and protein-tyrosine phosphatase 1 (PTPMT1, Q8WUK0); Cardiolipin synthase (CRLS1, Q9UJA2); Glycerol-3-phosphate acyltransferase

Genes in the diagram
GPAM

Metabolites
Arachidonyl-CoA; CDP-DG(20:4(5Z,8Z,11Z,14Z)/22:5(7Z,10Z,13Z,16Z,19Z)); Clupanodonoyl-CoA; Coenzyme A; Cytidine monophosphate; Cytidine triphosphate; Dihydroxyacetone phosphate; Glycerol 3-phosphate; Hydrogen Ion; LysoPA(20:4(5Z,8Z,11Z,14Z)/0:0); NAD; NADH; PA(20:4(5Z,8Z,11Z,14Z)/22:5(7Z,10Z,13Z,16Z,19Z)); PG(16:0/16:0); PGP(20:4(5Z,8Z,11Z,14Z)/22:5(7Z,10Z,13Z,16Z,19Z)); Phosphate; Pyrophosphate; Water

References
PMID 16678169, PMID 21173190, PMID 22409430, PMID 18238778, PMID 16460752, PMID 24549054, PMID 7772607, PMID 14702039, PMID 17974005